Cardiolipin Biosynthesis CL(a-13:0/14:0/i-15:0/a-21:0) (SMP0675508)

Organism: Rattus norvegicus
Category: Metabolite Pathway / Metabolic
Propagated by homology from SMP0230781

Summary:
Cardiolipin (CL) is an important component of the inner mitochondrial membrane where it constitutes about 20% of the total lipid composition. It is essential for the optimal function of numerous enzymes that are involved in mitochondrial energy metabolism (Wikipedia). Cardiolipin biosynthesis occurs mainly in the mitochondria, but there also exists an alternative synthesis route for CDP-diacylglycerol that takes place in the endoplasmic reticulum. This second route may supplement this pathway. All membrane-localized enzymes are coloured dark green in the image. First, dihydroxyacetone phosphate (or glycerone phosphate) from glycolysis is used by the cytosolic enzyme glycerol-3-phosphate dehydrogenase [NAD(+)] to synthesize sn-glycerol 3-phosphate. Second, the mitochondrial outer membrane enzyme glycerol-3-phosphate acyltransferase esterifies an acyl-group to the sn-1 position of sn-glycerol 3-phosphate to form 1-acyl-sn-glycerol 3-phosphate (lysophosphatidic acid or LPA). Third, the enzyme 1-acyl-sn-glycerol-3-phosphate acyltransferase converts LPA into phosphatidic acid (PA or 1,2-diacyl-sn-glycerol 3-phosphate) by esterifying an acyl-group to the sn-2 position of the glycerol backbone. PA is then transferred to the inner mitochondrial membrane to continue cardiolipin synthesis. Fourth, magnesium-dependent phosphatidate cytidylyltransferase catalyzes the conversion of PA into CDP-diacylglycerol. Fifth, CDP-diacylglycerol--glycerol-3-phosphate 3-phosphatidyltransferase synthesizes phosphatidylglycerophosphate (PGP). Sixth, phosphatidylglycerophosphatase and protein-tyrosine phosphatase dephosphorylates PGP to form phosphatidylglycerol (PG). Last, cardiolipin synthase catalyzes the synthesis of cardiolipin by transferring a phosphatidyl group from a second CDP-diacylglycerol to PG. It requires a divalent metal cation cofactor.

References:
PMID 15057822, PMID 22673903, PMID 15489334, PMID 15632090